AGORA2 Salmonella enterica subsp enterica serovar Paratyphi C strain: Cholesterol metabolism
Organism: Salmonella enterica subsp enterica serovar Paratyphi C strain
5 reactions and 6 genes.

1. Dimethylallyltranstransferase (DMATT), EC 2.5.1.1
   Dimethylallyl diphosphate + Isopentenyl diphosphate -> Geranyl diphosphate + Diphosphate  (cytosol)
   Genes: unknown gene and (SPC_RS02155 or WP_000348074.1) and unknown gene and (SPC_RS16760 or WP_001047354.1)

2. Geranyltranstransferase (GRTT), EC 2.5.1.10
   Geranyl diphosphate + Isopentenyl diphosphate -> Farnesyl diphosphate + Diphosphate  (cytosol)
   Genes: ((WP_001047354.1 or SPC_RS16760) and unknown gene and (SPC_RS02155 or WP_000348074.1) and unknown gene) or (WP_000348074.1 or SPC_RS02155)

3. Farnesyltranstransferase (FRTT), EC 2.5.1.29
   Farnesyl diphosphate + Isopentenyl diphosphate -> 2-trans,6-trans,10-trans-geranylgeranyl diphosphate(3-) + Diphosphate  (cytosol)
   Genes: WP_001047354.1 or SPC_RS16760

4. Farnesyltranstransferase (Trans, Trans, Cis-Geranylgeranyl Diphosphate-Generating) (FT), EC 2.5.1.-
   Farnesyl diphosphate + Isopentenyl diphosphate -> Diphosphate + trans,trans,cis-Geranylgeranyl diphosphate  (cytosol)
   Genes: SPC_RS01125

5. Squalene epoxidase (nad[c]) (SQLE)
   H+ + NADH + O2 + squalene -> (S)-2,3-epoxysqualene + H2O + NAD+  (cytosol)
   Genes: WP_000826825.1